# Phosphatidylcholine Biosynthesis PC(22:1(13Z)/22:0) (SMP0166651, PW168320)

Organism: Rattus norvegicus
Category: Metabolite Pathway / Metabolic
Propagated by homology from PW015715

## Description
Phosphatidylcholines (PC) are a class of phospholipids that incorporate a phosphocholine headgroup into a diacylglycerol backbone. They are the most abundant phospholipid in eukaryotic cell membranes and has both structural and signalling roles. In eukaryotes, there exist two phosphatidylcholine biosynthesis pathways: the Kennedy pathway and the methylation pathway. The Kennedy pathway begins with the direct phosphorylation of free choline into phosphocholine followed by conversion into CDP-choline and subsequently phosphatidylcholine. It is the major synthesis route in animals. The methylation pathway involves the 3 successive methylations of phosphatidylethanolamine to form phosphatidylcholine. The first reaction of the Kennedy pathway involves the cytosol-localized enzyme choline/ethanolamine kinase catalyzing the conversion of choline into phosphocholine. Second, choline-phosphate cytidylyltransferase, localized to the endoplasmic reticulum membrane, catalyzes the conversion of phosphocholine to CDP-choline. Last, choline/ethanolaminephosphotransferase catalyzes phosphatidylcholine biosynthesis from CDP-choline. It requires either magnesium or manganese ions as cofactors. A parallel Kennedy pathway forms phosphatidylethanolamine from ethanolamine - the only difference being a different enzyme, ethanolamine-phosphate cytidylyltransferase, catalyzing the second step. Phosphatidylethanolamine is also synthesized from phosphatidylserine in the mitochondrial membrane by phosphatidylserine decarboxylase. Phosphatidylethanolamine funnels into the methylation pathway in which phosphatidylethanolamine N-methyltransferase (PEMT) then catalyzes three sequential N-methylation steps to convert phosphatidylethanolamine to phosphatidylcholine. PEMT uses S-adenosyl-L-methionine as a methyl donor.

## Reactions among these elements
1. Ethanolamine + Adenosine triphosphate => O-Phosphoethanolamine + Adenosine diphosphate + Hydrogen Ion; catalysed by Choline/ethanolamine kinase (Chka)
2. Cytidine triphosphate + O-Phosphoethanolamine => Pyrophosphate + CDP-ethanolamine; catalysed by Ethanolamine-phosphate cytidylyltransferase (Pcyt2)
3. CDP-ethanolamine + DG(22:1(13Z)/22:0/0:0) => Cytidine monophosphate + PE(22:1(13Z)/22:0); catalysed by Choline/ethanolaminephosphotransferase
4. S-Adenosylmethionine + PE(22:1(13Z)/22:0) => S-Adenosylhomocysteine + PE-NMe(22:1(13Z)/22:0); catalysed by Phosphatidylethanolamine N-methyltransferase
5. PE-NMe(22:1(13Z)/22:0) + S-Adenosylmethionine => PE-NMe2(22:1(13Z)/22:0) + S-Adenosylhomocysteine; catalysed by Phosphatidylethanolamine N-methyltransferase
6. S-Adenosylmethionine + PE-NMe2(22:1(13Z)/22:0) => S-Adenosylhomocysteine + PC(22:1(13Z)/22:0); catalysed by Phosphatidylethanolamine N-methyltransferase
7. Choline + Adenosine triphosphate => Phosphorylcholine + Adenosine diphosphate; catalysed by Choline/ethanolamine kinase (Chka)
8. Phosphorylcholine + Cytidine triphosphate + Hydrogen Ion => CDP-Choline + Pyrophosphate; catalysed by Choline-phosphate cytidylyltransferase (Pcyt1a)
9. CDP-Choline + DG(22:1(13Z)/22:0/0:0) => Cytidine monophosphate + Hydrogen Ion + PC(22:1(13Z)/22:0); catalysed by Choline/ethanolaminephosphotransferase
10. Phosphorylcholine => CDP-Choline; catalysed by Choline-phosphate cytidylyltransferase A (Pcyt2)
11. PS(22:1(13Z)/22:0) => PE(22:1(13Z)/22:0) + Carbon dioxide; catalysed by Phosphatidylserine decarboxylase

## Proteins
Ethanolamine-phosphate cytidylyltransferase (Pcyt2, Q6AZ30); Ethanolamine-phosphate cytidylyltransferase (Pcyt2, O88637); Phosphatidylethanolamine N-methyltransferase (Pemt, Q08388); Phosphatidylethanolamine N-methyltransferase (Pemt, Q5BK89); Choline-phosphate cytidylyltransferase; Choline/ethanolamine kinase; Choline/EthanolaminePhosphoTransferase

## Genes in the diagram
Pcyt1b, Etnk2, Selenoi, Pisd

## Metabolites
Adenosine diphosphate; Adenosine triphosphate; Carbon dioxide; CDP-Choline; CDP-ethanolamine; Choline; Cytidine monophosphate; Cytidine triphosphate; DG(22:1(13Z)/22:0/0:0); Ethanolamine; Hydrogen Ion; O-Phosphoethanolamine; PC(22:1(13Z)/22:0); PE(22:1(13Z)/22:0); PE-NMe(22:1(13Z)/22:0); PE-NMe2(22:1(13Z)/22:0); Phosphorylcholine; PS(22:1(13Z)/22:0); Pyrophosphate; S-Adenosylhomocysteine; S-Adenosylmethionine

## References
PMID 10493918, PMID 15489334, PMID 22673903, PMID 15057822